# De Novo Triacylglycerol Biosynthesis TG(18:0/20:2(11Z,14Z)/18:1(11Z)) (SMP0032964, PW033866)

Organism: Homo sapiens
Category: Metabolic

## Description
A triglyceride (TG, triacylglycerol, TAG, or triacylglyceride) is an ester derived from glycerol and three fatty acids. Triglycerides are the main constituents of body fat in humans and other animals, as well as vegetable fat. They are also present in the blood to enable the bidirectional transference of adipose fat and blood glucose from the liver, and are a major component of human skin oils. (Wikipedia) De novo biosynthesis of triglycerides is also known as the phosphatidic acid pathway, and it is mainly associated with the liver and adipose tissue. All membrane-localized enzymes are coloured dark green in the image. First, dihydroxyacetone phosphate (or glycerone phosphate) from glycolysis is used by the cytosolic enzyme glycerol-3-phosphate dehydrogenase [NAD(+)] to synthesize sn-glycerol 3-phosphate. Second, the mitochondrial outer membrane enzyme glycerol-3-phosphate acyltransferase esterifies an acyl-group to the sn-1 position of sn-glycerol 3-phosphate to form 1-acyl-sn-glycerol 3-phosphate (lysophosphatidic acid or LPA). The next three steps are localized to the endoplasmic reticulum membrane. The enzyme 1-acyl-sn-glycerol-3-phosphate acyltransferase converts LPA into phosphatidic acid (1,2-diacyl-sn-glycerol 3-phosphate) by esterifying an acyl-group to the sn-2 position of the glycerol backbone. Next, magnesium-dependent phosphatidate phosphatase catalyzes the conversion of phosphatidic acid into diacylglycerol. Last, the enzyme diacylglycerol O-acyltransferase synthesizes triacylglycerol from diacylglycerol and a fatty acyl-CoA.

## Steps
1. NADH + Dihydroxyacetone phosphate + Hydrogen Ion => NAD + Glycerol 3-phosphate; catalyst: Glycerol-3-phosphate dehydrogenase [NAD(+)], cytoplasmic (GPD1)
2. Stearoyl-CoA + Glycerol 3-phosphate => Coenzyme A + LPA(18:0/0:0); catalyst: Glycerol-3-phosphate acyltransferase 1, mitochondrial (GPAM)
3. LPA(18:0/0:0) + Eicosadienoyl-CoA => Coenzyme A + PA(18:0/20:2(11Z,14Z)); catalyst: 1-acyl-sn-glycerol-3-phosphate acyltransferase alpha (AGPAT1)
4. Water + PA(18:0/20:2(11Z,14Z)) => Phosphate + DG(18:0/20:2(11Z,14Z)/0:0); catalyst: Phosphatidate phosphatase LPIN1 (LPIN1)
5. DG(18:0/20:2(11Z,14Z)/0:0) + cis-Vaccenoyl-CoA => Coenzyme A + TG(18:0/20:2(11Z,14Z)/18:1(11Z)); catalyst: Diacylglycerol O-acyltransferase 1 (DGAT1)

## Linked pathways
Glycolysis via Dihydroxyacetone phosphate

## Proteins
Glycerol-3-phosphate acyltransferase 1, mitochondrial (GPAM, Q9HCL2); Glycerol-3-phosphate dehydrogenase [NAD(+)], cytoplasmic (GPD1, P21695); 1-acyl-sn-glycerol-3-phosphate acyltransferase alpha (AGPAT1, Q99943); Diacylglycerol O-acyltransferase 1 (DGAT1, O75907); Phosphatidate phosphatase LPIN1 (LPIN1, Q14693)

## Metabolites
Coenzyme A; DG(18:0/20:2(11Z,14Z)/0:0); Dihydroxyacetone phosphate; Eicosadienoyl-CoA; Glycerol 3-phosphate; Hydrogen Ion; LPA(18:0/0:0); NAD; NADH; PA(18:0/20:2(11Z,14Z)); Phosphate; Stearoyl-CoA; TG(18:0/20:2(11Z,14Z)/18:1(11Z)); Water; cis-Vaccenoyl-CoA

## References
PMID 18238778, PMID 21873652, PMID 16214399, PMID 8944226, PMID 24549054, PMID 7772607, PMID 14702039, PMID 17974005